Degradation of aromatic compounds - Staphylococcus aureus CA-347 (MRSA)
KEGG pathway sauc01220
Organism: Staphylococcus aureus CA-347 (MRSA) (Prokaryotes > Bacteria > Bacilli > Staphylococcus)
Derived from the reference map by orthology, which does not show that the pathway is active here.
Class: Pathway map

Microorganisms are known to be capable of degrading diverse chemical substances including man-made chemicals in the environment that are mostly aromatic compounds. This diagram illustrates combination patterns of reaction modules for biodegradation of aromatic compounds, consisting of three main types of ring dihydroxylation modules, followed by meta- or ortho-cleavage modules, together with an optional preprocessing module for converting methyl group to carboxyl group on the aromatic ring.

Reactions
* Catechol => 2-Hydroxymuconate semialdehyde. Catechol + Oxygen <=> 2-Hydroxymuconate semialdehyde (R00816, EC 1.13.11.2). Catalysed by catechol 2,3-dioxygenase: CA347_1110, CA347_2596.
* 2-Hydroxymuconate <=> gamma-Oxalocrotonate (R03966, EC 5.3.2.6). Catalysed by 4-oxalocrotonate tautomerase: CA347_1300.
* Acetaldehyde => Acetyl-CoA. Acetaldehyde + CoA + NAD+ <=> Acetyl-CoA + NADH + H+ (R00228, EC 1.2.1.10). Catalysed by acetaldehyde dehydrogenase / alcohol dehydrogenase: CA347_159.
* 4-Methylcatechol => 2-Hydroxy-5-methyl-cis,cis-muconic semialdehyde. 4-Methylcatechol + Oxygen <=> 2-Hydroxy-5-methyl-cis,cis-muconic semialdehyde (R05295, EC 1.13.11.2). Catalysed by catechol 2,3-dioxygenase: CA347_1110, CA347_2596.
* 2-Hydroxy-5-methyl-cis,cis-muconate <=> 2-Oxo-5-methyl-cis-muconate (R05389, EC 5.3.2.6). Catalysed by 4-oxalocrotonate tautomerase: CA347_1300.
* 2,3-Dihydroxytoluene => 2-Hydroxy-6-keto-2,4-heptadienoate. 2,3-Dihydroxytoluene + Oxygen <=> 2-Hydroxy-6-keto-2,4-heptadienoate (R04089, EC 1.13.11.2). Catalysed by catechol 2,3-dioxygenase: CA347_1110, CA347_2596.
* 3-Vinylcatechol => 2-Hydroxy-6-oxoocta-2,4,7-trienoate. 3-Vinylcatechol + Oxygen <=> 2-Hydroxy-6-oxoocta-2,4,7-trienoate (R05404, EC 1.13.11.2). Catalysed by catechol 2,3-dioxygenase: CA347_1110, CA347_2596.
* 1-Hydroxymethylnaphthalene => 1-Naphthaldehyde. 1-Hydroxymethylnaphthalene + NAD+ <=> 1-Naphthaldehyde + NADH + H+ (R06917, EC 1.1.1.1). Catalysed by acetaldehyde dehydrogenase / alcohol dehydrogenase: CA347_159; alcohol dehydrogenase, propanol-preferring: adh (CA347_621).
* (2-Naphthyl)methanol => 2-Naphthaldehyde. (2-Naphthyl)methanol + NAD+ <=> 2-Naphthaldehyde + NADH + H+ (R06927, EC 1.1.1.1). Catalysed by acetaldehyde dehydrogenase / alcohol dehydrogenase: CA347_159; alcohol dehydrogenase, propanol-preferring: adh.
